One subsystem of Path2Models BMID000000140830, a genome-scale metabolic model of Ferroglobus placidus (strain DSM 10642 / AEDII12DO): 1 reaction and 5 genes.
The model assigns no subsystems; reactions are grouped by the KEGG pathway of their KEGG reaction, so a group may be only a fragment of its pathway. Arrows are two-way because the pipeline did not curate directions.

1. (S)-3-hydroxyacyl-CoA:NAD+ oxidoreductase, EC 1.1.1.157, 1.1.1.35
   H(+) + NADH(2-) + 3-oxoadipyl-CoA(5-) ⇌ 3-hydroxyadipyl-CoA + NAD(+)  (intracellular)
   Genes: FERP_RS05010 or FERP_RS11610 or MetaCyc_GHX0_182_MONOMER or MetaCyc_GHX0_1055_MONOMER or MetaCyc_GHX0_1984_MONOMER
   KEGG R06941

Genes: FERP_RS05010, FERP_RS11610, MetaCyc_GHX0_182_MONOMER, MetaCyc_GHX0_1055_MONOMER, MetaCyc_GHX0_1984_MONOMER

Subsystem: Caprolactam degradation